AGORA2 Myroides odoratimimus CCUG 12700: Glutathione metabolism
Organism: Myroides odoratimimus CCUG 12700
4 reactions and 4 genes.
Reactions are grouped by the subsystem they have in other AGORA2 strains.

reaction | equation | compartment | EC | gene rule | PMID
(5-Glutamyl)-peptide:amino-acid 5-glutamyltransferase | L-3-Cyanoalanine + L-glutamate + H+ <=> gamma-Glutamyl-beta-cyanoalanine + H2O | cytoplasm | 2.3.2.2 | HMPREF9713_RS07960 | -
(5-Glutamyl)-peptide:amino-acid 5-glutamyltransferase | L-3-Cyanoalanine + L-glutamate + 2 H+ => gamma-Glutamyl-3-aminopropiononitrile + CO2 + H2O | cytoplasm | 2.3.2.2 | HMPREF9713_RS07960 | -
Alanyl Aminopeptidase (Cys-Gly) | L-cysteinylglycine + H2O => L-cysteine + Glycine | cytoplasm | 3.4.11.1, 3.4.11.2, 3.4.11.23, 3.4.13.-, 3.4.13.18 | HMPREF9713_RS12680 or HMPREF9713_RS16165 or HMPREF9713_RS06780 | -
Gamma-glutamyltransferase | L-cysteinylglycine + L-glutamate => Reduced glutathione + H2O | cytoplasm | 2.3.2.2 | HMPREF9713_RS07960 | -